Generated by homology with MetaCyc database (JunGeng/Microbiota-D3): L-isoleucine biosynthesis III
Organism: Roseburia intestinalis
3 reactions and 6 genes.

1. (S)-2-aceto-2-hydroxybutanoate synthase;acetohydroxybutanoate synthase;pyruvate:2-oxobutanoate acetaldehydetransferase (decarboxylating) (ACETOOHBUTSYN-RXN), EC 2.2.1.6
   2-oxobutanoate + H+ + pyruvate -> (S)-2-aceto-2-hydroxybutanoate + CO2  (system)
   Genes: WP_006855522.1 or WP_006856642.1 or WP_006857055.1 or WP_006858753.1

2. (R)-2,3-dihydroxy-3-methylpentanoate isomeroreductase;(R)-2,3-dihydroxy-3-methylpentanoate:NADP+ oxidoreductase (isomerizing) (ACETOOHBUTREDUCTOISOM-RXN), EC 1.1.1.86
   (S)-2-aceto-2-hydroxybutanoate + NADPH + H+ -> (R)-2,3-dihydroxy-3-methylpentanoate + NADP+  (system)
   Genes: WP_006858754.1

3. 2,3-dihydroxy-3-methylvalerate hydro-lyase;(R)-2,3-dihydroxy-3-methylpentanoate dehydratase;dihydroxy-acid dehydratase (DIHYDROXYMETVALDEHYDRAT-RXN), EC 4.2.1.9
   (R)-2,3-dihydroxy-3-methylpentanoate -> (S)-3-methyl-2-oxopentanoate + H2O  (system)
   Genes: WP_015559689.1

Genes: WP_015559689.1, WP_006855522.1, WP_006856642.1, WP_006857055.1, WP_006858753.1, WP_006858754.1